Glycolysis / Gluconeogenesis in Treponema pallidum subsp. pertenue
Subsystem of 168.12 (emmamglass/PATHGENN), a genome-scale metabolic model of Treponema pallidum subsp. pertenue. It holds 18 reactions and 15 genes.
The model file names no subsystems; reactions are grouped by the subsystem or pathway that their identifiers have in BiGG, VMH, KEGG or MetaCyc, so a group may be only a fragment of its pathway.
Identifiers like tpa:TP_0168 are KEGG genes, often of other species, which seem to stand in for this genome's matching genes.

- 3-Phosphoglycerate <-> 2-Phospho-D-glycerate in the cytosol. 2-Phospho-D-glycerate 2,3-phosphomutase (EC 5.4.2.1, 5.4.2.11, 5.4.2.12), encoded by tpa:TP_0168.
- 2-Phospho-D-glycerate <-> H2O + Phosphoenolpyruvate in the cytosol. 14-3-2-protein (EC 4.2.1.11), encoded by tpa:TP_0817.
- Oxaloacetate + GTP <-> CO2 + GDP + Phosphoenolpyruvate in the cytosol. Gtp:Oxaloacetate Carboxy-Lyase (Adding Gtp;Phosphoenolpyruvate-Forming) (EC 4.1.1.32), encoded by tpa:TP_0122.
- Glucose-1-phosphate <-> D-glucose-6-phosphate in the cytosol. Phosphoglucomutase (EC 5.4.2.2, 5.4.2.5), encoded by tphg:FUT81_01730 or tpc:TPECDC2_0642.
- D-glucose-6-phosphate <-> beta-D-Glucose 6-phosphate in the cytosol. Glucose-6-Phosphate Isomerase (EC 5.1.3.15, 5.3.1.9), encoded by tpc:TPECDC2_0475.
- beta-D-Glucose + ATP <-> ADP + H+ + beta-D-Glucose 6-phosphate in the cytosol. Glucokinase (EC 2.7.1.1, 2.7.1.2), encoded by tpa:TP_0505.
- beta-D-Glucose 6-phosphate <-> D-fructose-6-phosphate in the cytosol. Glucose-6-Phosphate Isomerase (EC 5.3.1.9), encoded by tpc:TPECDC2_0475.
- Oxaloacetate + ITP -> CO2 + Phosphoenolpyruvate + IDP in the cytosol. Itp:Oxaloacetate Carboxy-Lyase (Adding Itp; Phosphoenolpyruvate-Forming) (EC 4.1.1.32), encoded by tpa:TP_0122.
- CoA + Pyruvate + 2 Oxidizedferredoxin <-> CO2 + Acetyl-CoA + H+ + 2 Reducedferredoxin in the cytosol. pyruvate synthase (EC 1.2.7.-, 1.2.7.1), encoded by tpa:TP_0939.
- Dihydrolipoamide + Acetyl-CoA <-> S-Acetyldihydrolipoamide + CoA in the cytosol. DIHYDLIPACETRANS-RXN (EC 2.3.1.12), encoded by dsh:Dshi_0536.
- Ethanol + NAD <-> NADH + H+ + Acetaldehyde in the cytosol. ALCOHOL-DEHYDROG-RXN (EC 1.1.1.1, 1.1.1.71), encoded by calo:Cal7507_3911.
- ALPHA-D-GLUCOSE + ATP <-> ADP + H+ + 6-O-phosphonato-alpha-D-glucopyranose in the cytosol. ATP:alpha-D-glucose 6-phosphotransferase (EC 2.7.1.1, 2.7.1.2), encoded by tpa:TP_0505.
- 6-O-phosphonato-alpha-D-glucopyranose <-> 6-O-phosphonato-beta-D-fructofuranose in the cytosol. RXN-6182 (EC 5.3.1.9), encoded by tpc:TPECDC2_0475.
- 6-O-phosphonato-beta-D-fructofuranose + ATP <-> ADP + H+ + 1,6-di-O-phosphonato-beta-D-fructofuranose in the cytosol. 6-phosphofructokinase (EC 2.7.1.11), encoded by tpa:TP_0108.
- 1,6-di-O-phosphonato-beta-D-fructofuranose <-> Glycerone-phosphate + Glyceraldehyde3-phosphate in the cytosol. 1,6-Diphosphofructose aldolase (EC 4.1.2.13), encoded by tpa:TP_0662.
- Glyceraldehyde3-phosphate <-> Glycerone-phosphate in the cytosol. Triosephosphate Isomerase (EC 5.3.1.1), encoded by tpa:TP_0537.
- NAD + Phosphate + Glyceraldehyde3-phosphate <-> 1,3-Bisphospho-D-glycerate + NADH + H+ in the cytosol. 3-phosphoglyceraldehyde dehydrogenase (EC 1.2.1.12, 1.2.1.59), encoded by tpw:TPANIC_0844.
- ATP + 3-Phosphoglycerate <-> ADP + 1,3-Bisphospho-D-glycerate in the cytosol. 3-PGK (EC 2.7.2.3), encoded by tpas:TPSea814_000538.

Genes: tpa:TP_0662, dsh:Dshi_0536, tpa:TP_0108, tpa:TP_0168, tphg:FUT81_01730, tpc:TPECDC2_0642, tpa:TP_0537, tpa:TP_0817, tpw:TPANIC_0844, tpa:TP_0122, tpa:TP_0939, calo:Cal7507_3911, tpa:TP_0505, tpas:TPSea814_000538, tpc:TPECDC2_0475